iPiccel954_patched (pnnl/p_celeri_GEM): Amino sugar and nucleotide sugar metabolism
Organism: an organism or community that the file does not name
7 reactions and 12 genes.

1. UDP-L-arabinose_4-epimerase (UA4E), EC 5.1.3.5
   UDP-D-xylose => UDP-L-arabinose  (cytosol)
   Genes: GENE4067691 or GENE4062536 or GENE4063254
   Rhea 11320, 11321; KEGG R01473; MetaNetX MNXR124085

2. UDP-D-galactose:NAD+_6-oxidoreductase (UDPGALOR), EC 1.1.1.-
   H2O + 2 Nicotinamide adenine dinucleotide + UDP-galactose => 2 Nicotinamide adenine dinucleotide - reduced + UDP-D-galacturonate  (cytosol)
   Genes: GENE4065332
   KEGG R00501; MetaNetX MNXR105059

3. acetyl-CoA:D-glucosamine-6-phosphate_N-acetyltransferase (ACGAM6PSi), EC 2.3.1.4
   Acetyl-CoA + D-Glucosamine 6-phosphate => N-Acetyl-D-glucosamine 6-phosphate + Coenzyme A  (cytosol)
   Genes: GENE4065779
   Rhea 10292, 10293; KEGG R02058; MetaNetX MNXR95248

4. N-Acetyl-D-glucosamine 1-phosphate 1,6-phosphomutase (ACGAMPM), EC 5.4.2.3
   N-Acetyl-D-glucosamine 6-phosphate <=> N-Acetyl-D-glucosamine 1-phosphate  (cytosol)
   Genes: GENE4068844
   MetaNetX MNXR95250

5. UTP:N-acetyl-alpha-D-glucosamine-1-phosphate_uridylyltransferase (UDPACGLP), EC 2.7.7.23
   N-Acetyl-D-glucosamine 1-phosphate + UTP => Diphosphate + UDP-N-acetyl-D-glucosamine  (cytosol)
   Genes: GENE4065812 or GENE4065812 or GENE4063805
   MetaNetX MNXR105047

6. D-glucosamine-6-phosphate aminohydrolase (ketol isomerizing) (G6PDA), EC 3.5.99.6
   D-Glucosamine 6-phosphate + H2O => beta-D-Fructose 6-phosphate + Ammonium  (cytosol)
   Genes: GENE4065737 or GENE4065737
   KEGG R00765; MetaNetX MNXR99905

7. L-glutamine:D-fructose-6-phosphate isomerase (deaminating) (GF6PTA), EC 2.6.1.16
   beta-D-Fructose 6-phosphate + L-Glutamine => D-Glucosamine 6-phosphate + L-Glutamate  (cytosol)
   Genes: GENE4065159 or GENE4068231 or GENE4068232
   MetaNetX MNXR100107

Genes: GENE4065779, GENE4068844, GENE4065737, GENE4065159, GENE4068231, GENE4068232, GENE4067691, GENE4062536, GENE4063254, GENE4065812, GENE4063805, GENE4065332